A KEGG organism pathway
Organism: Shewanella sp. WE21 (Prokaryotes > Bacteria > other Gammaproteobacteria > Shewanella)
Projected from a reference pathway through KEGG orthologs, so not all of it need apply to this organism.

Genes:
* CKQ84_19380: endonuclease III [K10773; EC 3.2.2.-, 4.2.99.18]
* CKQ84_02630: uracil-DNA glycosylase [K03648; EC 3.2.2.27]
* CKQ84_14840: A/G-specific adenine glycosylase [K03575; EC 3.2.2.31]
* CKQ84_07365: bifunctional DNA-formamidopyrimidine glycosylase/DNA-(apurinic or apyrimidinic site) lyase [K10563; EC 3.2.2.23, 4.2.99.18]
* CKQ84_16305: alcohol dehydrogenase [K13529; EC 3.2.2.21]
* CKQ84_07795: DNA-3-methyladenine glycosylase I [K01246; EC 3.2.2.20]
* CKQ84_16695: exodeoxyribonuclease III [K01142; EC 3.1.11.2]
* CKQ84_07445: DNA polymerase I [K02335; EC 2.7.7.7]
* recJ (CKQ84_03250): single-stranded-DNA-specific exonuclease RecJ [K07462; EC 3.1.-.-]
* ligA (CKQ84_17035): DNA ligase (NAD(+)) LigA [K01972; EC 6.5.1.2]

The pathway described above: Base excision repair - Shewanella sp. WE21
KEGG pathway shew03410
Class: Genetic Information Processing > Replication and repair
